Pathway: Biosynthesis of nucleotide sugars - Cynoglossus semilaevis (tongue sole)
KEGG pathway csem01250
Organism: Cynoglossus semilaevis (tongue sole) (Eukaryotes > Animals > Fishes > other Teleostei)
Projected from a reference pathway through KEGG orthologs, so not all of it need apply to this organism.
Class: Pathway map

## CMP-Neu5Ac/Neu5Gc biosynthesis, animals, UDP-GlcNAc => CMP-Neu5Ac => CMP-Neu5Gc (module M00955, complete in this genome)
1) UDP-N-acetyl-alpha-D-glucosamine => N-Acetyl-D-mannosamine. UDP-N-acetyl-alpha-D-glucosamine + H2O <=> N-Acetyl-D-mannosamine + UDP (R00414, EC 3.2.1.183). Catalysed by bifunctional UDP-N-acetylglucosamine 2-epimerase / N-acetylmannosamine kinase: gne (103384128).
2) N-Acetyl-D-mannosamine => N-Acetyl-D-mannosamine 6-phosphate. ATP + N-Acetyl-D-mannosamine <=> ADP + N-Acetyl-D-mannosamine 6-phosphate (R02705, EC 2.7.1.60). Catalysed by bifunctional UDP-N-acetylglucosamine 2-epimerase / N-acetylmannosamine kinase: gne.
3) N-Acetyl-D-mannosamine 6-phosphate => N-Acetylneuraminate 9-phosphate. N-Acetylneuraminate 9-phosphate + Orthophosphate <=> N-Acetyl-D-mannosamine 6-phosphate + Phosphoenolpyruvate + H2O (R04435, EC 2.5.1.56, 2.5.1.57). Catalysed by sialic acid synthase: 103384124, 103384125.
4) N-Acetylneuraminate 9-phosphate => N-Acetylneuraminate. N-Acetylneuraminate 9-phosphate + H2O <=> N-Acetylneuraminate + Orthophosphate (R01805, EC 3.1.3.29). Catalysed by N-acylneuraminate-9-phosphatase: nanp (103387494).
5) N-Acetylneuraminate <=> CMP-N-acetylneuraminate. CTP + N-Acetylneuraminate <=> Diphosphate + CMP-N-acetylneuraminate (R01117, EC 2.7.7.43). Catalysed by N-acylneuraminate/3-deoxy-D-glycero-D-galacto-nononate cytidylyltransferase: cmasa (103386081).
6) CMP-N-acetylneuraminate <=> CMP-N-glycoloylneuraminate. Reaction R01115. No gene is listed for this step.

## UDP-GlcNAc biosynthesis, eukaryotes, Fru-6P => UDP-GlcNAc (module M00892, complete in this genome)
1) D-Fructose 6-phosphate => D-Glucosamine 6-phosphate. L-Glutamine + D-Fructose 6-phosphate <=> L-Glutamate + D-Glucosamine 6-phosphate (R00768, EC 2.6.1.16). Catalysed by glutamine---fructose-6-phosphate transaminase (isomerizing): gfpt2 (103391027), 103397188, gfpt1 (103398242).
2) D-Glucosamine 6-phosphate => N-Acetyl-D-glucosamine 6-phosphate. Acetyl-CoA + D-Glucosamine 6-phosphate <=> CoA + N-Acetyl-D-glucosamine 6-phosphate (R02058, EC 2.3.1.4). Catalysed by glucosamine-phosphate N-acetyltransferase: gnpnat1 (103379357).
3) N-Acetyl-D-glucosamine 6-phosphate <=> N-Acetyl-alpha-D-glucosamine 1-phosphate (R08193, EC 5.4.2.3). Catalysed by phosphoacetylglucosamine mutase: pgm3 (103380783).
4) N-Acetyl-alpha-D-glucosamine 1-phosphate => UDP-N-acetyl-alpha-D-glucosamine. UTP + N-Acetyl-alpha-D-glucosamine 1-phosphate <=> Diphosphate + UDP-N-acetyl-alpha-D-glucosamine (R00416, EC 2.7.7.23). Catalysed by UDP-N-acetylglucosamine/UDP-N-acetylgalactosamine diphosphorylase: uap1 (103376749), uap1l1 (103389172).

## UDP-Glc biosynthesis, Glc => UDP-Glc (module M00549, complete in this genome)
1) alpha-D-Glucose => alpha-D-Glucose 6-phosphate. ATP + alpha-D-Glucose <=> ADP + alpha-D-Glucose 6-phosphate (R01786, EC 2.7.1.1, 2.7.1.2). Catalysed by hexokinase: 103379131, hk1 (103379132), 103383177, 103395606, 103397269, 103397466; glucokinase: gck (103397747).
2) alpha-D-Glucose 6-phosphate => D-Glucose 1-phosphate. D-Glucose 1-phosphate <=> alpha-D-Glucose 6-phosphate (R00959, EC 5.4.2.2). Catalysed by phosphoglucomutase: pgm1 (103395504), 103398830; phosphoglucomutase / phosphopentomutase: pgm2 (103383724).
3) D-Glucose 1-phosphate => UDP-glucose. UTP + D-Glucose 1-phosphate <=> Diphosphate + UDP-glucose (R00289, EC 2.7.7.9). Catalysed by UTP--glucose-1-phosphate uridylyltransferase: 103383895, ugp2b (103386932).

## GDP-Man biosynthesis, Man => GDP-Man (module M01015, complete in this genome)
1) D-Mannose => D-Mannose 6-phosphate. ATP + D-Mannose <=> ADP + D-Mannose 6-phosphate (R01326, EC 2.7.1.1). Catalysed by hexokinase: 103379131, hk1, 103383177, 103395606, 103397269, 103397466.
2) D-Mannose 6-phosphate <=> D-Mannose 1-phosphate (R01818, EC 5.4.2.8). Catalysed by phosphomannomutase: pmm2 (103384318), pmm1 (103393319).
3) D-Mannose 1-phosphate => GDP-mannose. GTP + D-Mannose 1-phosphate <=> Diphosphate + GDP-mannose (R00885, EC 2.7.7.13). Catalysed by mannose-1-phosphate guanylyltransferase: gmppb (103386665), gmppaa (103392307).

## UDP-Gal biosynthesis, Gal => UDP-Gal (module M00554, complete in this genome)
1) alpha-D-Galactose => alpha-D-Galactose 1-phosphate. ATP + alpha-D-Galactose <=> ADP + alpha-D-Galactose 1-phosphate (R01092, EC 2.7.1.6). Catalysed by galactokinase: galk1 (103381831).
2) alpha-D-Galactose 1-phosphate => UDP-alpha-D-galactose. UDP-glucose + alpha-D-Galactose 1-phosphate <=> D-Glucose 1-phosphate + UDP-alpha-D-galactose (R00955, EC 2.7.7.12). Catalysed by UDPglucose--hexose-1-phosphate uridylyltransferase: galt (103390305).

## GDP-L-Fuc biosynthesis, GDP-Man => GDP-L-Fuc (module M01016, complete in this genome)
1) GDP-mannose => GDP-4-dehydro-6-deoxy-D-mannose. GDP-mannose <=> GDP-4-dehydro-6-deoxy-D-mannose + H2O (R00888, EC 4.2.1.47). Catalysed by GDPmannose 4,6-dehydratase: gmds (103398363).
2) GDP-4-dehydro-6-deoxy-D-mannose => GDP-L-fucose. GDP-L-fucose + NADP+ <=> GDP-4-dehydro-6-deoxy-D-mannose + NADPH + H+ (R05692, EC 1.1.1.271). Catalysed by GDP-L-fucose synthase: 103392940, 103398346.

## GDP-L-Fuc biosynthesis, L-Fuc => GDP-L-Fuc (module M01001, complete in this genome)
1) L-Fucose => L-Fucose 1-phosphate. ATP + L-Fucose <=> ADP + L-Fucose 1-phosphate (R03161, EC 2.7.1.52). Catalysed by fucokinase: fcsk (103379717).
2) L-Fucose 1-phosphate => GDP-L-fucose. GTP + L-Fucose 1-phosphate <=> Diphosphate + GDP-L-fucose (R01951, EC 2.7.7.30). Catalysed by fucose-1-phosphate guanylyltransferase: fpgt (103393650).

## UDP-Xyl/L-Ara biosynthesis, UDP-Glc => UDP-Xyl => UDP-L-Ala (module M00997, partly present)
1) UDP-glucose => UDP-glucuronate. UDP-glucose + H2O + 2 NAD+ <=> UDP-glucuronate + 2 NADH + 2 H+ (R00286, EC 1.1.1.22). Catalysed by UDPglucose 6-dehydrogenase: ugdh (103383677).
2) UDP-glucuronate => UDP-D-xylose. UDP-glucuronate <=> UDP-D-xylose + CO2 (R01384, EC 4.1.1.35). Catalysed by UDP-glucuronate decarboxylase: uxs1 (103391692).
3) UDP-D-xylose <=> UDP-L-arabinose. Reaction R01473. No gene is listed for this step.

## UDP-GlcA biosynthesis, myo-inositol => GlcA => UDP-GlcA (module M00994, partly present)
1) myo-Inositol => D-Glucuronate. myo-Inositol + Oxygen <=> D-Glucuronate + H2O (R01184, EC 1.13.99.1). Catalysed by inositol oxygenase: miox (103380091).
2) D-Glucuronate => D-Glucuronate 1-phosphate. ATP + D-Glucuronate <=> ADP + D-Glucuronate 1-phosphate (R01476, EC 2.7.1.43). Catalysed by glucuronokinase: gkup (103377793).
3) D-Glucuronate 1-phosphate => UDP-glucuronate. Reaction R01381. No gene is listed for this step.

## Further reactions
* dTDP-glucose => dTDP-4-oxo-6-deoxy-D-glucose. dTDP-glucose <=> dTDP-4-oxo-6-deoxy-D-glucose + H2O (R06513, EC 4.2.1.46). Catalysed by dTDP-glucose 4,6-dehydratase: tgds (103389313).
* D-Fructose 6-phosphate <=> D-Mannose 6-phosphate. D-Mannose 6-phosphate <=> D-Fructose 6-phosphate (R00772, EC 5.3.1.8). Catalysed by mannose-6-phosphate isomerase: mpi (103379910).
* N-Acetyl-alpha-D-galactosamine 1-phosphate => UDP-N-acetyl-D-galactosamine. UTP + N-Acetyl-alpha-D-galactosamine 1-phosphate <=> Diphosphate + UDP-N-acetyl-D-galactosamine (R10183, EC 2.7.7.83). Catalysed by UDP-N-acetylglucosamine/UDP-N-acetylgalactosamine diphosphorylase: uap1, uap1l1.
* D-Mannose 6-phosphate => 3-Deoxy-D-glycero-D-galacto-non-2-ulopyranosonate 9-phosphate. Phosphoenolpyruvate + D-Mannose 6-phosphate + H2O <=> 3-Deoxy-D-glycero-D-galacto-non-2-ulopyranosonate 9-phosphate + Orthophosphate (R11439, EC 2.5.1.132). Catalysed by sialic acid synthase: 103384124, 103384125.
* 3-Deoxy-D-glycero-D-galacto-non-2-ulopyranosonate => CMP-3-deoxy-D-glycero-D-galacto-non-2-ulopyranosonate. CTP + 3-Deoxy-D-glycero-D-galacto-non-2-ulopyranosonate <=> Diphosphate + CMP-3-deoxy-D-glycero-D-galacto-non-2-ulopyranosonate (R11441, EC 2.7.7.92). Catalysed by N-acylneuraminate/3-deoxy-D-glycero-D-galacto-nononate cytidylyltransferase: cmasa.
* N-Acetyl-D-glucosamine => N-Acetyl-D-glucosamine 6-phosphate. ATP + N-Acetyl-D-glucosamine <=> ADP + N-Acetyl-D-glucosamine 6-phosphate (R01201, EC 2.7.1.59). Catalysed by N-acetylglucosamine kinase: nagk (103384000).
* UDP-glucose <=> UDP-alpha-D-galactose (R00291, EC 5.1.3.2). Catalysed by UDP-glucose 4-epimerase: gale (103386229).
* alpha-D-Glucose 6-phosphate <=> D-Fructose 6-phosphate (R13199, EC 5.3.1.9). Catalysed by glucose-6-phosphate isomerase: gpib (103379343), gpia (103379611).
* D-Fructose => D-Fructose 6-phosphate. ATP + D-Fructose <=> ADP + D-Fructose 6-phosphate (R00760, EC 2.7.1.1). Catalysed by hexokinase: 103379131, hk1, 103383177, 103395606, 103397269, 103397466.
* D-Glucosamine => D-Glucosamine 6-phosphate. ATP + D-Glucosamine <=> ADP + D-Glucosamine 6-phosphate (R01961, EC 2.7.1.1). Catalysed by hexokinase: 103379131, hk1, 103383177, 103395606, 103397269, 103397466.
* N-Acetyl-D-galactosamine => N-Acetyl-alpha-D-galactosamine 1-phosphate. N-Acetyl-D-galactosamine + ATP <=> N-Acetyl-alpha-D-galactosamine 1-phosphate + ADP (R08967, EC 2.7.1.157). Catalysed by N-acetylgalactosamine kinase: galk2 (103380462).

## Modules complete in this genome
* UDP-Glc biosynthesis, Glc => UDP-Glc (M00549)
* UDP-Gal biosynthesis, Gal => UDP-Gal (M00554)
* UDP-GlcNAc biosynthesis, eukaryotes, Fru-6P => UDP-GlcNAc (M00892)
* CMP-Neu5Ac/Neu5Gc biosynthesis, animals, UDP-GlcNAc => CMP-Neu5Ac => CMP-Neu5Gc (M00955)
* GDP-L-Fuc biosynthesis, GDP-Man => GDP-L-Fuc (M01016)
* UDP-GlcNAc biosynthesis, GlcNAc => UDP-GlcNAc (M01003)
* GDP-Man biosynthesis, Man => GDP-Man (M01015)
* GDP-L-Fuc biosynthesis, L-Fuc => GDP-L-Fuc (M01001)
* GDP-Man biosynthesis, Fru-6P => GDP-Man (M01000)
